Pathway: Porphyrin metabolism - Halomonas sp. TD01
KEGG pathway hbp00860
Organism: Halomonas sp. TD01 (Prokaryotes > Bacteria > other Gammaproteobacteria > Halomonas)
The steps and any description are KEGG's general ones. This genome's genes are matched to them by orthology.
Class: Metabolism > Metabolism of cofactors and vitamins

## Heme biosynthesis, plants and bacteria, glutamate => heme (module M00121, complete in this genome)
1) L-Glutamate => L-Glutamyl-tRNA(Glu). tRNA(Glu) + L-Glutamate + ATP <=> L-Glutamyl-tRNA(Glu) + Diphosphate + AMP (R05578, EC 6.1.1.17). Catalysed by glutamyl-tRNA synthetase: HPTD01_96.
2) L-Glutamyl-tRNA(Glu) => (S)-4-Amino-5-oxopentanoate. L-Glutamyl-tRNA(Glu) + NADPH + H+ <=> (S)-4-Amino-5-oxopentanoate + tRNA(Glu) + NADP+ (R04109, EC 1.2.1.70). Catalysed by glutamyl-tRNA reductase: HPTD01_3803.
3) (S)-4-Amino-5-oxopentanoate => 5-Aminolevulinate. 5-Aminolevulinate <=> (S)-4-Amino-5-oxopentanoate (R02272, EC 5.4.3.8). Catalysed by glutamate-1-semialdehyde 2,1-aminomutase: HPTD01_1169.
4) 5-Aminolevulinate => Porphobilinogen. 2 5-Aminolevulinate <=> Porphobilinogen + 2 H2O (R00036, EC 4.2.1.24). Catalysed by porphobilinogen synthase: HPTD01_1849.
5) Porphobilinogen => Hydroxymethylbilane. 4 Porphobilinogen + H2O <=> Hydroxymethylbilane + 4 Ammonia (R00084, EC 2.5.1.61). Catalysed by hydroxymethylbilane synthase: HPTD01_1261.
6) Hydroxymethylbilane => Uroporphyrinogen III. Hydroxymethylbilane <=> Uroporphyrinogen III + H2O (R03165, EC 4.2.1.75). Catalysed by uroporphyrinogen-III synthase: HPTD01_1260.
7) Uroporphyrinogen III => Coproporphyrinogen III. Uroporphyrinogen III <=> Coproporphyrinogen III + 4 CO2 (R03197, EC 4.1.1.37). Catalysed by uroporphyrinogen decarboxylase: HPTD01_1330.
8) Coproporphyrinogen III => Protoporphyrinogen IX. Coproporphyrinogen III + Oxygen <=> Protoporphyrinogen IX + 2 CO2 + 2 H2O (R03220, EC 1.3.3.3). Catalysed by coproporphyrinogen III oxidase: HPTD01_517. Alternatively: Coproporphyrinogen III + 2 S-Adenosyl-L-methionine <=> Protoporphyrinogen IX + 2 CO2 + 2 L-Methionine + 2 5'-Deoxyadenosine (R06895, EC 1.3.98.3). Catalysed by oxygen-independent coproporphyrinogen III oxidase: HPTD01_1929.
9) Protoporphyrinogen IX => Protoporphyrin. Protoporphyrinogen IX + 3 Acceptor <=> Protoporphyrin + 3 Reduced acceptor (R12605, EC 1.3.99.-). Catalysed by protoporphyrinogen IX oxidase: HPTD01_1171, HPTD01_3631.
10) Protoporphyrin => Heme. Protoporphyrin + Fe2+ <=> Heme + 2 H+ (R00310, EC 4.98.1.1). Catalysed by protoporphyrin/coproporphyrin ferrochelatase: HPTD01_2330.

## Cobalamin biosynthesis, cobyrinate a,c-diamide => cobalamin (module M00122, complete in this genome)
1) Cob(II)yrinate a,c diamide => Adenosyl cobyrinate a,c diamide. 2 ATP + 2 Cob(II)yrinate a,c diamide + [Reduced NADPH---hemoprotein reductase] <=> 2 Triphosphate + 2 Adenosyl cobyrinate a,c diamide + [Oxidized NADPH---hemoprotein reductase] (R12184, EC 2.5.1.17). Catalysed by cob(I)alamin adenosyltransferase: HPTD01_2598, HPTD01_3527.
2) Adenosyl cobyrinate a,c diamide => Adenosyl cobyrinate hexaamide. Adenosyl cobyrinate a,c diamide + 4 L-Glutamine + 4 ATP + 4 H2O <=> Adenosyl cobyrinate hexaamide + 4 L-Glutamate + 4 Orthophosphate + 4 ADP (R05225, EC 6.3.5.10). Catalysed by adenosylcobyric acid synthase: HPTD01_3464.
3) Adenosyl cobyrinate hexaamide => Adenosyl cobinamide. ATP + Adenosyl cobyrinate hexaamide + (R)-1-Aminopropan-2-ol <=> ADP + Orthophosphate + Adenosyl cobinamide (R07302, EC 6.3.1.10). Catalysed by adenosylcobinamide-phosphate synthase: HPTD01_3545.
4) Adenosyl cobinamide => Adenosyl cobinamide phosphate. Adenosyl cobinamide + ATP <=> Adenosyl cobinamide phosphate + ADP (R05221, EC 2.7.1.156). Catalysed by adenosylcobinamide kinase / adenosylcobinamide-phosphate guanylyltransferase: HPTD01_3543. Alternatively: Adenosyl cobinamide + GTP <=> Adenosyl cobinamide phosphate + GDP (R06558, EC 2.7.1.156). Catalysed by adenosylcobinamide kinase / adenosylcobinamide-phosphate guanylyltransferase: HPTD01_3543.
Alternative to steps 3-4: Adenosyl cobyrinate hexaamide => Adenosyl cobinamide phosphate. Adenosyl cobyrinate hexaamide + D-1-Aminopropan-2-ol O-phosphate + ATP <=> Adenosyl cobinamide phosphate + ADP + Orthophosphate (R06529, EC 6.3.1.10). Catalysed by adenosylcobinamide-phosphate synthase: HPTD01_3545.
5) Adenosyl cobinamide phosphate => Adenosine-GDP-cobinamide. Adenosyl cobinamide phosphate + GTP <=> Adenosine-GDP-cobinamide + Diphosphate (R05222, EC 2.7.7.62). Catalysed by adenosylcobinamide kinase / adenosylcobinamide-phosphate guanylyltransferase: HPTD01_3543.
6) New starting compound: Dimethylbenzimidazole => N1-(5-Phospho-alpha-D-ribosyl)-5,6-dimethylbenzimidazole. Nicotinate D-ribonucleotide + Dimethylbenzimidazole <=> Nicotinate + N1-(5-Phospho-alpha-D-ribosyl)-5,6-dimethylbenzimidazole + H+ (R04148, EC 2.4.2.21). Catalysed by nicotinate-nucleotide--dimethylbenzimidazole phosphoribosyltransferase: HPTD01_3547.
7) N1-(5-Phospho-alpha-D-ribosyl)-5,6-dimethylbenzimidazole => alpha-Ribazole. N1-(5-Phospho-alpha-D-ribosyl)-5,6-dimethylbenzimidazole + H2O <=> alpha-Ribazole + Orthophosphate (R04594, EC 3.1.3.73). Catalysed by alpha-ribazole phosphatase: HPTD01_3541, HPTD01_846.
8) Adenosine-GDP-cobinamide + alpha-Ribazole => Cobamide coenzyme. Cobamide coenzyme + GMP <=> Adenosine-GDP-cobinamide + alpha-Ribazole (R05223, EC 2.7.8.26). Catalysed by adenosylcobinamide-GDP ribazoletransferase: HPTD01_3542.

## Cobalamin biosynthesis, aerobic, uroporphyrinogen III => precorrin 2 => cobyrinate a,c-diamide (module M00925, partly present)
1) Uroporphyrinogen III => Precorrin 2. 2 S-Adenosyl-L-methionine + Uroporphyrinogen III <=> 2 S-Adenosyl-L-homocysteine + Precorrin 2 (R03194, EC 2.1.1.107). Catalysed by uroporphyrin-III C-methyltransferase: HPTD01_270, HPTD01_3339; uroporphyrin-III C-methyltransferase: HPTD01_1259.
2) Precorrin 2 => Precorrin 3A. S-Adenosyl-L-methionine + Precorrin 2 <=> S-Adenosyl-L-homocysteine + Precorrin 3A + H+ (R03948, EC 2.1.1.130). Catalysed by precorrin-2/cobalt-factor-2 C20-methyltransferase: HPTD01_3521.
3) Precorrin 3A => Precorrin 3B. Precorrin 3A + Oxygen + NADH + H+ <=> Precorrin 3B + NAD+ + H2O (R05217, EC 1.14.13.83). Catalysed by precorrin-3B synthase: HPTD01_3523.
4) Precorrin 3B => Precorrin 4. S-Adenosyl-L-methionine + Precorrin 3B <=> S-Adenosyl-L-homocysteine + Precorrin 4 (R05180, EC 2.1.1.131). Catalysed by precorrin-3B C17-methyltransferase / cobalt-factor III methyltransferase: HPTD01_3520.
5) Precorrin 4 => Precorrin 5. S-Adenosyl-L-methionine + Precorrin 4 <=> S-Adenosyl-L-homocysteine + Precorrin 5 (R05181, EC 2.1.1.133). Catalysed by precorrin-4/cobalt-precorrin-4 C11-methyltransferase: HPTD01_3516.
6) Precorrin 5 => Precorrin 6X. Precorrin 6X + Acetate + S-Adenosyl-L-homocysteine <=> Precorrin 5 + S-Adenosyl-L-methionine + H2O (R05219, EC 2.1.1.152). Catalysed by precorrin-6A synthase: HPTD01_3515.
7) Precorrin 6X => Precorrin 6Y. Precorrin 6Y + NADP+ <=> Precorrin 6X + NADPH + H+ (R05150, EC 1.3.1.54). Catalysed by precorrin-6A/cobalt-precorrin-6A reductase: HPTD01_3519.
8) Precorrin 6Y => Precorrin 8X. 2 S-Adenosyl-L-methionine + Precorrin 6Y <=> 2 S-Adenosyl-L-homocysteine + Precorrin 8X + CO2 (R05149, EC 2.1.1.132). Catalysed by precorrin-6B C5,15-methyltransferase / cobalt-precorrin-6B C5,C15-methyltransferase: HPTD01_3518.
9) Precorrin 8X <=> Hydrogenobyrinate (R05177, EC 5.4.99.61). Catalysed by precorrin-8X/cobalt-precorrin-8 methylmutase: HPTD01_3522.
10) Hydrogenobyrinate => Hydrogenobyrinate a,c diamide. Hydrogenobyrinate + 2 L-Glutamine + 2 ATP + 2 H2O <=> Hydrogenobyrinate a,c diamide + 2 Orthophosphate + 2 L-Glutamate + 2 ADP (R05224, EC 6.3.5.9). Catalysed by cobyrinic acid a,c-diamide synthase: HPTD01_3526.
11) Hydrogenobyrinate a,c diamide => Cob(II)yrinate a,c diamide. Hydrogenobyrinate a,c diamide + Cobalt ion + ATP + H2O <=> Cob(II)yrinate a,c diamide + Orthophosphate + ADP + H+ (R05227, EC 6.6.1.2). Catalysed by cobaltochelatase CobN: HPTD01_3524.

## Cobalamin biosynthesis, anaerobic, uroporphyrinogen III => sirohydrochlorin => cobyrinate a,c-diamide (module M00924, partly present)
1) Uroporphyrinogen III => Precorrin 2. Reaction R03194 (HPTD01_270, HPTD01_3339, HPTD01_1259), as in step 1 of module M00925.
2) Precorrin 2 => Sirohydrochlorin. Reaction R03947. No gene is listed for this step.
3) Sirohydrochlorin => Cobalt-sirohydrochlorin. Reaction R05807. No gene is listed for this step.
4) Cobalt-sirohydrochlorin => Cobalt-factor III. Cobalt-sirohydrochlorin + S-Adenosyl-L-methionine <=> Cobalt-factor III + S-Adenosyl-L-homocysteine (R05808, EC 2.1.1.151). Catalysed by precorrin-2/cobalt-factor-2 C20-methyltransferase: HPTD01_3521.
5) Cobalt-factor III => Cobalt-precorrin 4. S-Adenosyl-L-methionine + Cobalt-factor III + Reduced acceptor <=> S-Adenosyl-L-homocysteine + Cobalt-precorrin 4 + Acceptor (R11580, EC 2.1.1.272). Catalysed by precorrin-3B C17-methyltransferase / cobalt-factor III methyltransferase: HPTD01_3520.
6) Cobalt-precorrin 4 => Cobalt-precorrin 5A. Cobalt-precorrin 4 + S-Adenosyl-L-methionine <=> Cobalt-precorrin 5A + S-Adenosyl-L-homocysteine (R05810, EC 2.1.1.271). Catalysed by precorrin-4/cobalt-precorrin-4 C11-methyltransferase: HPTD01_3516.
7) Cobalt-precorrin 5A => Cobalt-precorrin 5B. Cobalt-precorrin 5A + H2O <=> Cobalt-precorrin 5B + Acetaldehyde (R07772, EC 3.7.1.12). Catalysed by cobalt-precorrin 5A hydrolase: HPTD01_3517.
8) Cobalt-precorrin 5B => Cobalt-precorrin 6. Reaction R07773. No gene is listed for this step.
9) Cobalt-precorrin 6 => Cobalt-dihydro-precorrin 6. Cobalt-precorrin 6 + NADH + H+ <=> Cobalt-dihydro-precorrin 6 + NAD+ (R05812, EC 1.3.1.106). Catalysed by precorrin-6A/cobalt-precorrin-6A reductase: HPTD01_3519.
10) Cobalt-dihydro-precorrin 6 => Cobalt-precorrin 7. Cobalt-dihydro-precorrin 6 + S-Adenosyl-L-methionine <=> Cobalt-precorrin 7 + S-Adenosyl-L-homocysteine + CO2 (R07774, EC 2.1.1.196). Catalysed by precorrin-6B C5,15-methyltransferase / cobalt-precorrin-6B C5,C15-methyltransferase: HPTD01_3518.
11) Cobalt-precorrin 7 => Cobalt-precorrin 8. Cobalt-precorrin 7 + S-Adenosyl-L-methionine <=> Cobalt-precorrin 8 + S-Adenosyl-L-homocysteine (R07775, EC 2.1.1.289). Catalysed by precorrin-6B C5,15-methyltransferase / cobalt-precorrin-6B C5,C15-methyltransferase: HPTD01_3518.
12) Cobalt-precorrin 8 <=> Cobyrinate (R05814, EC 5.4.99.60). Catalysed by precorrin-8X/cobalt-precorrin-8 methylmutase: HPTD01_3522.
13) Cobyrinate => Cob(II)yrinate a,c diamide. Cobyrinate + 2 L-Glutamine + 2 ATP + 2 H2O <=> Cob(II)yrinate a,c diamide + 2 L-Glutamate + 2 ADP + 2 Orthophosphate (R05815, EC 6.3.5.11). Catalysed by cobyrinic acid a,c-diamide synthase: HPTD01_3526.

## Further reactions
Coproporphyrin III => Fe-coproporphyrin III. Fe-coproporphyrin III + 2 H+ <=> Coproporphyrin III + Fe2+ (R11329, EC 4.99.1.9). Catalysed by protoporphyrin/coproporphyrin ferrochelatase: HPTD01_2330.
Cob(I)yrinate a,c diamide => Adenosyl cobyrinate a,c diamide. Cob(I)yrinate a,c diamide + ATP <=> Adenosyl cobyrinate a,c diamide + Triphosphate (R05220, EC 2.5.1.17). Catalysed by cob(I)alamin adenosyltransferase: HPTD01_2598, HPTD01_3527.
Uroporphyrinogen I => Coproporphyrinogen I. Uroporphyrinogen I <=> Coproporphyrinogen I + 4 CO2 (R04972, EC 4.1.1.37). Catalysed by uroporphyrinogen decarboxylase: HPTD01_1330.
Protoporphyrin => Magnesium protoporphyrin. ATP + Protoporphyrin + Magnesium cation + H2O <=> ADP + Orthophosphate + Magnesium protoporphyrin + 2 H+ (R03877, EC 6.6.1.1). Catalysed by magnesium chelatase subunit D: HPTD01_3528.
Fe2+ => Fe3+. Oxygen + 4 Fe2+ + 4 H+ <=> 4 Fe3+ + 2 H2O (R00078, EC 1.16.3.1). Catalysed by bacterioferritin: HPTD01_560.
Heme => Heme O. Heme + H2O + trans,trans-Farnesyl diphosphate <=> Heme O + Diphosphate (R07411, EC 2.5.1.141). Catalysed by heme o synthase: HPTD01_218, HPTD01_3263.
Heme O => Heme A. Heme O + H2O + 2 Acceptor <=> Heme A + 2 Reduced acceptor (R07412, EC 1.17.99.9). Catalysed by heme a synthase: HPTD01_3264.
Adenosyl cobinamide => Adenosyl cobyrinate hexaamide. Adenosyl cobyrinate hexaamide + (R)-1-Aminopropan-2-ol <=> Adenosyl cobinamide + H2O (R05226, EC 3.5.1.90). Catalysed by adenosylcobinamide hydrolase: HPTD01_3546.
Cob(I)alamin => Cobamide coenzyme. ATP + Cob(I)alamin <=> Triphosphate + Cobamide coenzyme (R01492, EC 2.5.1.17). Catalysed by cob(I)alamin adenosyltransferase: HPTD01_2598, HPTD01_3527.
L-Threonine O-3-phosphate => D-1-Aminopropan-2-ol O-phosphate. L-Threonine O-3-phosphate <=> D-1-Aminopropan-2-ol O-phosphate + CO2 (R06530, EC 4.1.1.81). Catalysed by threonine-phosphate decarboxylase: HPTD01_3544.
Cobinamide => Adenosyl cobinamide. ATP + Cobinamide <=> Triphosphate + Adenosyl cobinamide (R07268, EC 2.5.1.17). Catalysed by cob(I)alamin adenosyltransferase: HPTD01_2598, HPTD01_3527.

## Modules complete in this genome
Heme biosynthesis, plants and bacteria, glutamate => heme (M00121)
Cobalamin biosynthesis, cobyrinate a,c-diamide => cobalamin (M00122)
